Polyprenyl Metabolism in Corynebacterium glutamicum ATCC 13032
Subsystem of eciCG875_repaired (xueliang20/MPECMM), a genome-scale metabolic model of Corynebacterium glutamicum ATCC 13032. It holds 4 reactions.
The model file names no subsystems; reactions are grouped by the subsystem or pathway that their identifiers have in BiGG, VMH, KEGG or MetaCyc, so a group may be only a fragment of its pathway.

1. DCPDPS
   Farnesyl diphosphate + 7 Isopentenyl diphosphate ⇌ decdp_tb + 7 Diphosphate  (cytosol)

2. UDPDPS2
   decdp_tb + Isopentenyl diphosphate ⇌ Diphosphate + Undecaprenyl diphosphate  (cytosol)

3. Undecaprenyl-diphosphate synthase (UDPDPS)
   decdp + Isopentenyl diphosphate ⇌ Diphosphate + Undecaprenyl diphosphate  (cytosol)

4. Decaprenyl synthase (DPPS), EC 2.5.1.91
   Farnesyl diphosphate + 7 Isopentenyl diphosphate ⇌ decdp + 7 Diphosphate  (cytosol)